One subsystem of output_orthofinder_from_creinhardtii (svooss/iSO1949_N_oceanica-GEM), a genome-scale metabolic model of Chlamydomonas reinhardtii: 11 reactions and 17 genes.

1. D-Glucitol:NADP+ 1-oxidoreductase, EC 1.1.1.2, 1.1.1.21
   D-Sorbitol + NADP+ <-> alpha-D-glucose + NADPH + H+  (chloroplast)
   Genes: Cre04.g216350.t1.2 or Cre06.g276050.t1.2

2. ATP:D-fructose 1-phosphotransferase, EC 2.7.1.3
   ATP + beta-D-fructose -> ADP + D-fructose 1-phosphate + H+  (chloroplast)
   Genes: Cre01.g045640.t1.2

3. D-Fructose 1-phosphate D-glyceraldehyde-3-phosphate-lyase, EC 4.1.2.13
   D-fructose 1-phosphate <-> Dihydroxyacetone phosphate + D-Glyceraldehyde  (chloroplast)
   Genes: Cre01.g006950.t1.1 or Cre01.g006950.t2.1 or Cre02.g093450.t1.2

4. ATP:D-mannose 6-phosphotransferase
   ATP + D-Mannose -> ADP + D-Mannose 6-phosphate + H+  (cytosol)
   Genes: Cre01.g032700.t1.2 or Cre02.g117500.t1.2

5. D-mannose-6-phosphate aldose-ketose-isomerase, EC 5.3.1.8
   D-Mannose 6-phosphate <-> beta-D-Fructose 6-phosphate  (cytosol)
   Genes: Cre02.g147650.t1.2

6. ATP:D-fructose-6-phosphate 2-phosphotransferase, EC 2.7.1.105
   ATP + beta-D-Fructose 6-phosphate -> ADP + D-Fructose 2,6-bisphosphate + H+  (cytosol)
   Genes: Cre16.g691888.t1.1 or Cre16.g691888.t2.1 or Cre16.g652150.t1.2

7. D-Fructose-2,6-bisphosphate 2-phosphohydrolase, EC 3.1.3.46
   D-Fructose 2,6-bisphosphate + H2O -> beta-D-Fructose 6-phosphate + Phosphate  (cytosol)
   Genes: Cre16.g652150.t1.2

8. D-Mannose 6-phosphate 1,6-phosphomutase
   D-Mannose 6-phosphate <-> D-mannose 1-phosphate  (cytosol)
   Genes: Cre03.g144707.t1.1 or Cre14.g626900.t1.2

9. ATP:D-mannose 6-phosphotransferase, chloroplast, EC 2.7.1.1, 2.7.1.7
   ATP + D-Mannose -> ADP + D-Mannose 6-phosphate + H+  (chloroplast)
   Genes: Cre01.g032700.t1.2 or Cre02.g117500.t1.2

10. beta-D-Fructose 1,6-bisphosphate 1-phosphohydrolase, EC 3.1.3.11
   beta-D-Fructose 1,6-bisphosphate + H2O -> beta-D-Fructose 6-phosphate + Phosphate  (cytosol)
   Genes: Cre07.g338451.t1.1 or Cre17.g699600.t1.2

11. beta-D-Fructose 1,6-bisphosphate 1-phosphohydrolase, chloroplast, EC 3.1.3.11
   beta-D-Fructose 1,6-bisphosphate + H2O -> beta-D-Fructose 6-phosphate + Phosphate  (chloroplast)
   Genes: Cre12.g510650.t1.2

Genes: Cre01.g006950.t1.1, Cre01.g006950.t2.1, Cre02.g093450.t1.2, Cre02.g147650.t1.2, Cre03.g144707.t1.1, Cre14.g626900.t1.2, Cre04.g216350.t1.2, Cre06.g276050.t1.2, Cre01.g045640.t1.2, Cre01.g032700.t1.2, Cre02.g117500.t1.2, Cre07.g338451.t1.1, Cre17.g699600.t1.2, Cre12.g510650.t1.2, Cre16.g652150.t1.2, Cre16.g691888.t1.1, Cre16.g691888.t2.1

Subsystem: Fructose and mannose metabolism